One subsystem of manualGapfilling (sysbiolux/ISB705MetabolicNetworkModeling), a genome-scale metabolic model of Arabidopsis thaliana: 8 reactions and 23 genes.

- H2O_c + 2 NAD+ + UDP-glucose → H+_c + 2 NADH + UDP-glucuronate in the unknownCompartment3. UDP-glucose 6-dehydrogenase, putative, encoded by UGD1 [AT1G26570] or UGD2 [AT3G29360] or UGD3 [AT5G15490] or UDG4 [AT5G39320]. GENE_LIST: AT1G26570 AT3G29360 AT5G15490 AT5G39320
Gene Name:
Enzyme Name: UDP-glucose 6-dehydrogenase, putative
EC: 1.1.1.22
- D-Ribulose 5-phosphate ⇌ D-Xylulose 5-phosphate in the unknownCompartment3. ribulose-phosphate 3-epimerase, cytosolic, putative / pentose-5-phosphate 3-epimerase, putative, encoded by AT1G63290 or AT3G01850 or RPE [AT5G61410]. GENE_LIST: AT1G63290 AT3G01850 AT5G61410
Gene Name:
Enzyme Name: ribulose-5-phosphate-3-epimerase ribulose-phosphate 3-epimerase, cytosolic, putative / pentose-5-phosphate 3-epimerase, putative
EC: 5.1.3.1
- ATP_c + D-Xylulose ⇌ ADP_c + D-Xylulose 5-phosphate in the unknownCompartment3. xylose isomerase family protein, encoded by XK-2 [AT5G49650]. GENE_LIST: AT5G49650
Gene Name: no gene name found ath00040.gene
Enzyme Name: xylose isomerase family protein
EC: 2.7.1.17
- D-Ribulose 5-phosphate ⇌ D-Xylulose 5-phosphate in the unknownCompartment6. ribulose-phosphate 3-epimerase, cytosolic, putative / pentose-5-phosphate 3-epimerase, putative, encoded by AT1G63290 or AT3G01850 or RPE [AT5G61410]. GENE_LIST: AT1G63290 AT3G01850 AT5G61410
Gene Name:
Enzyme Name: ribulose-phosphate 3-epimerase, cytosolic, putative / pentose-5-phosphate 3-epimerase, putative
EC: 5.1.3.1
- H2O_c → 4-(4-Deoxy-beta-D-gluc-4-enuronosyl)-D-galacturonate + Pectate in the unknownCompartment3. polygalacturonase, putative / pectinase, putative, encoded by AT3G15720 or AT3G59850 or AT5G14650 or AT5G17200. GENE_LIST: AT3G15720 AT3G59850 AT5G14650 AT5G17200
Gene Name:
Enzyme Name: polygalacturonase, putative / pectinase, putative
EC: 3.2.1.15
- H2O_c → 4-(4-Deoxy-alpha-D-gluc-4-enuronosyl)-D-galacturonate + Pectate in the unknownCompartment3. pectate lyase family protein, encoded by AT1G30350 or AT3G09540 or AT3G24670 or AT3G27400 or AT3G55140 or AT4G13710 or AT5G09280 or AT5G55720. GENE_LIST: AT1G30350 AT3G09540 AT3G24670 AT3G27400 AT3G55140 AT4G13710 AT5G09280 AT5G55720
Gene Name:
Enzyme Name: pectate lyase family protein
EC: 4.2.2.2
- D-Xylose_c ⇌ D-Xylulose in the unknownCompartment3. xylulose kinase, putative, encoded by AT5G57655. GENE_LIST: AT5G57655
Gene Name: no gene name found ath00040.gene
Enzyme Name: xylulose kinase, putative
EC: 5.3.1.5
- Digalacturonate + H2O_c → 2 D-Galacturonate in the unknownCompartment3. PGA4 (POLYGALACTURONASE 4); polygalacturonase, encoded by PGA4 [AT1G02790] or AT3G07850. GENE_LIST: AT1G02790 AT3G07850
Gene Name: PGA4 no gene name found ath00040.gene
Enzyme Name: PGA4 (POLYGALACTURONASE 4); polygalacturonase exopolygalacturonase / galacturan 1,4-alpha-galacturonidase / pectinase
EC: 3.2.1.67

Genes: UGD1, UGD2, UGD3, UDG4, AT1G63290, AT3G01850, RPE, AT3G15720, AT3G59850, AT5G14650, AT5G17200, AT1G30350, AT3G09540, AT3G24670, AT3G27400, AT3G55140, AT4G13710, AT5G09280, AT5G55720, AT5G57655, XK-2, PGA4, AT3G07850

Subsystem: Pentose and glucuronate interconversions